fmt.metaG.01044A.bin.149.KEGGprot.extended (emmamglass/reconstructor): Pyruvate metabolism
Organism: an organism or community that the file does not name
10 reactions and 17 genes.
The model file names no subsystems; reactions are grouped by the subsystem or pathway that their identifiers have in BiGG, VMH, KEGG or MetaCyc, so a group may be only a fragment of its pathway.
Identifiers like rob:CK5_13510 are KEGG genes, often of other species, which seem to stand in for this genome's matching genes.

reaction | equation | compartment | EC | gene rule | PMID
(R)-S-Lactoylglutathione methylglyoxal-lyase (isomerizing) | (R)-S-Lactoylglutathione ⇌ GSH + 2-Oxopropanal | cytosol | 4.4.1.5 | rob:CK5_13510 or bpro:PMF13cell1_02951 or blab:EYS05_09110 | -
Glyoxalase Ii | H2O + (R)-S-Lactoylglutathione ⇌ GSH + H+ + D-Lactate | cytosol | 3.1.2.6 | csci:HDCHBGLK_03414 or rob:CK5_09260 | -
D-Lactate Dehydrogenase | D-Lactate + NAD ⇌ NADH + Pyruvate + H+ | cytosol | 1.1.1.28 | rob:CK5_25280 | -
Ppdk | Pyruvate + ATP + Phosphate → PPi + AMP + Phosphoenolpyruvate + 2 H+ | cytosol | 2.7.9.1 | rgn:RGna_06015 or rob:CK5_25200 | -
NTP:pyruvate O2-phosphotransferase | NTP + Pyruvate ⇌ NDP + Phosphoenolpyruvate + H+ | cytosol | 2.7.1.40 | rob:CK5_00340 | -
Pyruvate Formate Lyase | CoA + Pyruvate ⇌ Acetyl-CoA + Formate | cytosol | 2.3.1.54 | rob:CK5_18210 or rob:CK5_36590 or loki:Lokiarch_45280 | -
Acetyl-CoA:propanoate CoA-transferase | Acetyl-CoA + Propionate ⇌ Acetate + Propionyl-CoA | cytosol | 2.8.3.1 | rob:CK5_21710 | -
'malic' enzyme | L-Malate + NAD ⇌ NADH + CO2 + Pyruvate | cytosol | 1.1.1.38, 1.1.1.39 | rob:CK5_16750 | -
Acylphosphatase | H2O + Acetylphosphate → Phosphate + Acetate + H+ | cytosol | 3.6.1.7 | rob:CK5_00270 | -
Oxaloacetate Carboxy-Lyase (Pyruvate-Forming) | Oxaloacetate + H+ → CO2 + Pyruvate | cytosol | 1.1.1.38, 1.1.1.40, 4.1.1.112 | rob:CK5_25610 or rgn:RGna_03810 | -